One subsystem of AGORA2 Enterococcus faecalis B15725, a genome-scale metabolic model of Enterococcus faecalis B15725, version 2.01: 4 reactions and 4 genes.

1. Acetoacetyl Coenzyme A:Acetate Coa-Transferase, EC 6.2.1.16
   Acetoacetate + ATP + Coenzyme A → Acetoacetyl-CoA + AMP + Diphosphate  (cytosol)
   Genes: Q93_RS18395 and unknown gene

2. 2-Oxobutanoate formate lyase, EC 2.3.1.54
   2-Oxobutanoate + Coenzyme A → Formate + Propanoyl-CoA  (cytosol)
   Genes: Q93_RS14290

3. Phosphate acetyltransferase, EC 2.3.1.8
   hydrogenphosphate + Propanoyl-CoA → Coenzyme A + Propanoyl phosphate  (cytosol)
   Genes: Q93_RS15985

4. Propionate kinase, EC 2.7.2.1
   ADP + Propanoyl phosphate ⇌ ATP + Propionate  (cytosol)
   Genes: Q93_RS04905

Subsystem: Propanoate metabolism